210007.7 (emmamglass/PATHGENN): Pyruvate metabolism
Organism: Streptococcus mutans UA159
8 reactions and 13 genes.
The model file names no subsystems; reactions are grouped by the subsystem or pathway that their identifiers have in BiGG, VMH, KEGG or MetaCyc, so a group may be only a fragment of its pathway.
The model names genes by KEGG entries, such as smu:SMU_1603. These are probably homologs, not this organism's own genes.

1. (R)-S-Lactoylglutathione methylglyoxal-lyase (isomerizing), EC 4.4.1.5
   (R)-S-Lactoylglutathione <=> 2-Oxopropanal + GSH  (cytosol)
   Genes: smu:SMU_1603 or bme:BMEI0164

2. Glyoxalase Ii, EC 3.1.2.6
   H2O + (R)-S-Lactoylglutathione <=> D-Lactate + GSH + H+  (cytosol)
   Genes: smu:SMU_1323 or erm:EYR00_07515 or ypac:CEW88_01985 or ccb:Clocel_2069

3. 'malic' enzyme, EC 1.1.1.38, 1.1.1.39
   L-Malate + NAD <=> NADH + CO2 + Pyruvate  (cytosol)
   Genes: cac:CA_C1589

4. Pyruvate Formate Lyase, EC 2.3.1.54
   CoA + Pyruvate <=> Acetyl-CoA + Formate  (cytosol)
   Genes: smu:SMU_493 or smu:SMU_402

5. NTP:pyruvate O2-phosphotransferase, EC 2.7.1.40
   NTP + Pyruvate <=> NDP + Phosphoenolpyruvate + H+  (cytosol)
   Genes: smu:SMU_1190

6. Phosphoenolpyruvate Carboxylase, EC 4.1.1.31
   H2O + CO2 + Phosphoenolpyruvate <=> Phosphate + Oxaloacetate + H+  (cytosol)
   Genes: smu:SMU_712

7. Oxaloacetate Carboxy-Lyase (Pyruvate-Forming), EC 1.1.1.38, 1.1.1.40, 4.1.1.112
   Oxaloacetate + H+ => Pyruvate + CO2  (cytosol)
   Genes: smu:SMU_1023

8. Acylphosphatase, EC 3.6.1.7
   H2O + Acetylphosphate => Phosphate + Acetate + H+  (cytosol)
   Genes: smu:SMU_1725

Genes: smu:SMU_1023, smu:SMU_712, smu:SMU_493, smu:SMU_402, smu:SMU_1603, bme:BMEI0164, smu:SMU_1323, erm:EYR00_07515, ypac:CEW88_01985, ccb:Clocel_2069, cac:CA_C1589, smu:SMU_1190, smu:SMU_1725